Fatty acid oxidation in Homo sapiens (part 2 of 3)
Subsystem of blankName (saracardoso/Metabolic_Models), a genome-scale metabolic model of Homo sapiens. It holds 455 reactions and 65 genes.

- FAD + H2O + palmitoyl-CoA -> FADH2 + 3-Hydroxyhexadecanoyl Coenzyme A in the mitochondria. Fatty Acid Beta Oxidation (C16->C16Oh), Mitochondrial, encoded by ACADVL and HADHA. PMID 9510849, 10657369.
- 3-Hydroxyhexadecanoyl Coenzyme A [mitochondria] <-> 3-Hydroxyhexadecanoyl Coenzyme A [cytosol]. Transport of 3-Hydroxyhexadecanoylcoa from Mitochondria into the Cytosol, encoded by DBI. PMID 20511713, 11859412, 16908521, 8001684. MetaNetX MNXR100586.
- FAD + H2O + stearoyl-CoA -> FADH2 + (S)-3-Hydroxyoctadecanoyl Coenzyme A in the mitochondria. Fatty Acid Beta Oxidation (C18->C18Oh), Mitochondrial, encoded by ACADVL and HADHA. PMID 11751554.
- (S)-3-Hydroxyoctadecanoyl Coenzyme A [mitochondria] <-> (S)-3-Hydroxyoctadecanoyl Coenzyme A [cytosol]. Transport of (S)-3-Hydroxyoctadecanoyl Coenzyme A from Mitochondria into the Cytosol, encoded by DBI. PMID 20511713, 11859412, 16908521, 8001684.
- CoA + dihomo-gamma-linolenoyl-CoA + FAD + H2O + NAD+ -> acetyl-CoA + FADH2 + gamma-linolenoyl-CoA + H+ + NADH in the mitochondria. Beta Oxidation of Fatty Acid (EC 4.2.1.74), encoded by ACADM or ACADS. MetaNetX MNXR99339. Closed in the default model.
- 5 CoA + gamma-linolenoyl-CoA + 5 H2O + 5 NAD+ + 2 O2 -> 5 acetyl-CoA + 5 H+ + 2 H2O2 + 5 NADH + octanoyl-CoA in the mitochondria. Beta Oxidation of Fatty Acid (EC 4.2.1.74), encoded by ACADM or ACADS. MetaNetX MNXR99326. Closed in the default model.
- CoA + FAD + gamma-linolenoyl-CoA + H2O + NAD+ -> acetyl-CoA + FADH2 + H+ + NADH + 4,7,10-Hexadecatrienoyl Coenzyme A in the mitochondria. Fatty Acid Beta Oxidation (C18:3->C16:3), Mitochondrial, encoded by ACADVL and HADHA and HADHB. PMID 20195903, 20490924, 17143551.
- FAD + 4,7,10-Hexadecatrienoyl Coenzyme A -> FADH2 + 2,4,7,10-Hexadecatetraenoyl Coenzyme A in the mitochondria. Fatty Acid Beta Oxidation (C16:3->C16:4), Mitochondrial, encoded by ACADVL. PMID 17374501.
- H+ + NADPH + 2,4,7,10-Hexadecatetraenoyl Coenzyme A -> NADP+ + 3,7,10-Hexadecatrienoyl Coenzyme A in the mitochondria. Fatty Acid Beta Oxidation (C16:4->C16:3), Mitochondrial, encoded by DECR1. PMID 7818482.
- 3,7,10-Hexadecatrienoyl Coenzyme A -> 2,7,10-Hexadecatrienoyl Coenzyme A in the mitochondria. Isomerization (C16:3), Mitochondrial, encoded by ECI1. PMID 15351645.
- CoA + H2O + NAD+ + 2,7,10-Hexadecatrienoyl Coenzyme A -> acetyl-CoA + H+ + NADH + 5,8-Tetradecadienoyl Coenzyme A in the mitochondria. Fatty Acid Beta Oxidation (C16:3->C14:2), Mitochondrial, encoded by HADHA and HADHB. PMID 20195903, 20490924, 17143551.
- CoA + FAD + H2O + NAD+ + 5,8-Tetradecadienoyl Coenzyme A -> acetyl-CoA + FADH2 + H+ + NADH + 3,6-Dodecadienoyl Coenzyme A in the mitochondria. Fatty Acid Beta Oxidation (C14:2->C12:2), Mitochondrial, encoded by ACADVL and HADHA and HADHB. PMID 20195903, 20490924, 17143551.
- 3,6-Dodecadienoyl Coenzyme A -> 2,6-Dodecadienoyl Coenzyme A in the mitochondria. Isomerization (C12:2), Mitochondrial, encoded by ECI1. PMID 15351645.
- CoA + H2O + NAD+ + 2,6-Dodecadienoyl Coenzyme A -> 4-cis-decenoyl-CoA + acetyl-CoA + H+ + NADH in the mitochondria. Fatty Acid Beta Oxidation (C12:2->C10:1), Mitochondrial, encoded by ECHS1 and HADH and ACAA2. PMID 20195903, 20490924, 17143551.
- 4-cis-decenoyl-CoA + O2 -> 2-trans-4-cis-decadienoyl-CoA + H2O2 in the mitochondria. Acyl Coenzyme A Oxidase (EC 1.3.3.6), encoded by ACOX1. PMID 11356164, 7775433. Closed in the default model.
- 2-trans-4-cis-decadienoyl-CoA + H+ + NADPH -> NADP+ + trans-3-decenoyl-CoA in the mitochondria. Reduction (C10:2->C10:1), Mitochondrial, encoded by DECR1. PMID 7818482.
- (8Z,11Z,14Z,17Z)-eicosatetraenoyl-CoA + CoA + FAD + H2O + NAD+ -> (6Z,9Z,12Z,15Z)-octadecatetraenoyl-CoA + acetyl-CoA + FADH2 + H+ + NADH in the mitochondria. Beta Oxidation Fatty Acid (EC 4.2.1.74), encoded by ACADM or ACADS. MetaNetX MNXR99341. Closed in the default model.
- (6Z,9Z,12Z,15Z)-octadecatetraenoyl-CoA + 5 CoA + FAD + 5 H2O + 5 NAD+ -> 5 acetyl-CoA + FADH2 + 5 H+ + 5 NADH + octanoyl-CoA in the mitochondria. Beta Oxidation of Fatty Acid (EC 4.2.1.74), encoded by ACADM or ACADS. MetaNetX MNXR99330. Closed in the default model.
- (6Z,9Z,12Z,15Z)-octadecatetraenoyl-CoA + CoA + FAD + H2O + NAD+ -> acetyl-CoA + FADH2 + H+ + NADH + 4,7,10,13-Hexadecatetraenoyl Coenzyme A in the mitochondria. Fatty Acid Beta Oxidation (C18:4->C16:4), Mitochondrial, encoded by ACADVL and HADHA and HADHB. PMID 20195903, 20490924, 17143551.
- FAD + 4,7,10,13-Hexadecatetraenoyl Coenzyme A -> FADH2 + 2,4,7,10,13-Hexadecapentaenoyl Coenzyme A in the mitochondria. Fatty Acid Beta Oxidation (C16:4->C16:5), Mitochondrial, encoded by ACADVL. PMID 17374501.
- H+ + NADPH + 2,4,7,10,13-Hexadecapentaenoyl Coenzyme A -> NADP+ + 3,7,10,13-Hexadecatetraenoyl Coenzyme A in the mitochondria. Fatty Acid Beta Oxidation (C16:5->C16:4), Mitochondrial, encoded by DECR1. PMID 7818482.
- 3,7,10,13-Hexadecatetraenoyl Coenzyme A -> 2,7,10,13-Hexadecatetraenoyl Coenzyme A in the mitochondria. Isomerization (C16:4), Mitochondrial, encoded by ECI1. PMID 15351645.
- CoA + H2O + NAD+ + 2,7,10,13-Hexadecatetraenoyl Coenzyme A -> acetyl-CoA + H+ + NADH + 5,8,11-Tetradecatrienoyl Coenzyme A in the mitochondria. Fatty Acid Beta Oxidation (C16:4->C14:3), Mitochondrial, encoded by HADHA and HADHB. PMID 20195903, 20490924, 17143551.
- (7Z,10Z,13Z,16Z)-docosatetraenoyl-CoA + CoA + FAD + H2O + NAD+ -> acetyl-CoA + arachidonyl-CoA + FADH2 + H+ + NADH in the mitochondria. Beta Oxidation of Long Chain Fatty Acid (EC 4.2.1.74), encoded by ACADM or ACADS. MetaNetX MNXR99349. Closed in the default model.
- arachidonyl-CoA + 9 CoA + 5 FAD + 9 H2O + 9 NAD+ -> 10 acetyl-CoA + 5 FADH2 + 9 H+ + 9 NADH in the mitochondria. Beta Oxidation of Long Chain Fatty Acid (EC 1.3.99.3), encoded by ACADM or ACADS. PMID 2565344, 3035565. MetaNetX MNXR99340. Closed in the default model.
- (4Z,7Z,10Z,13Z,16Z)-docosapentaenoyl-CoA + CoA + H2O + NAD+ + O2 -> (5Z,8Z,11Z,14Z,17Z)-eicosapentaenoyl-CoA + acetyl-CoA + H+ + H2O2 + NADH in the mitochondria. Beta Oxidation of Long Chain Fatty Acid (EC 4.2.1.74), encoded by ACADM or ACADS. MetaNetX MNXR99352. Closed in the default model.
- (5Z,8Z,11Z,14Z,17Z)-eicosapentaenoyl-CoA + CoA + H2O + NAD+ -> (6Z,9Z,12Z,15Z)-octadecatetraenoyl-CoA + acetyl-CoA + H+ + NADH in the mitochondria. Beta Oxidation of Fatty Acid (EC 4.2.1.74), encoded by ACADM or ACADS. MetaNetX MNXR99344. Closed in the default model.
- (4Z,7Z,10Z,13Z,16Z,19Z)-docosahexaenoyl-CoA + CoA + H2O + NAD+ -> (5Z,8Z,11Z,14Z,17Z)-eicosapentaenoyl-CoA + acetyl-CoA + H+ + NADH in the mitochondria. Beta Oxidation of Long Chain Fatty Acid (EC 4.2.1.74), encoded by ACADM or ACADS. PMID 2565344, 3035565. MetaNetX MNXR99356. Closed in the default model.
- (15Z)-tetracosenoyl-CoA + 3 CoA + 3 H2O + 3 NAD+ + 3 O2 -> 3 acetyl-CoA + 3 H+ + 3 H2O2 + 3 NADH + oleoyl-CoA in the peroxisome. Beta Oxidation of Long Chain Fatty Acid (EC 4.2.1.74), encoded by (ACAA1 and HSD17B4 and ACOX1) or (ACAA1 and EHHADH and ACOX1). MetaNetX MNXR99361.
- 3-oxo-all-cis-6,9,12,15,18-tetracosapentaenoyl-CoA + CoA + 2 H+ <-> acetyl-CoA + (7Z,10Z,13Z,16Z)-docosatetraenoyl-CoA in the peroxisome. Acetyl Coenzyme A C-Acyltransferase (EC 2.3.1.16), encoded by ACAA1. PMID 11734209.
- CoA + H2O + NAD+ + O2 + (7Z,10Z,13Z,16Z)-docosatetraenoyl-CoA -> acetyl-CoA + arachidonyl-CoA + H+ + H2O2 + NADH in the peroxisome. Beta Oxidation of Long Chain Fatty Acid (EC 4.2.1.74), encoded by (ACAA1 and HSD17B4 and ACOX1) or (ACAA1 and EHHADH and ACOX1). MetaNetX MNXR99350.
- arachidonyl-CoA + L-carnitine -> CoA + arachidonyl-carnitine in the peroxisome. Palmitoyl Coenzyme A:L-Carnitine O-Palmitoyltransferase (EC 2.3.1.21), encoded by CPT1A and CPT2. PMID 1735445, 1988962, 2355017, 6361812, 7892212. MetaNetX MNXR96400.
- (9Z,12Z,15Z,18Z)-tetracosatetraenoyl-CoA + CoA + H2O + NAD+ + O2 -> acetyl-CoA + H+ + H2O2 + NADH + (7Z,10Z,13Z,16Z)-docosatetraenoyl-CoA in the peroxisome. Beta Oxidation of Long Chain Fatty Acid (EC 4.2.1.74), encoded by (ACAA1 and HSD17B4 and ACOX1) or (ACAA1 and EHHADH and ACOX1). MetaNetX MNXR99363.
- (9Z,12Z,15Z,18Z,21Z)-tetracosapentaenoyl-CoA + CoA + H2O + NAD+ + O2 -> acetyl-CoA + H+ + H2O2 + NADH + (7Z,10Z,13Z,16Z,19Z)-docosapentaenoyl-CoA in the peroxisome. Beta Oxidation of Long Chain Fatty Acid (EC 4.2.1.74), encoded by (ACAA1 and HSD17B4 and ACOX1) or (ACAA1 and EHHADH and ACOX1). MetaNetX MNXR99364.
- (6Z,9Z,12Z,15Z,18Z)-tetracosapentaenoyl-CoA + CoA + H2O + NAD+ + O2 -> (4Z,7Z,10Z,13Z,16Z)-docosapentaenoyl-CoA + acetyl-CoA + H+ + H2O2 + NADH in the peroxisome. Beta Oxidation of Long Chain Fatty Acid (EC 4.2.1.74), encoded by (ACAA1 and HSD17B4 and ACOX1) or (ACAA1 and EHHADH and ACOX1). MetaNetX MNXR99365.
- (4Z,7Z,10Z,13Z,16Z)-docosapentaenoyl-CoA + CoA + H2O + NAD+ + O2 -> acetyl-CoA + H+ + H2O2 + NADH + (5Z,8Z,11Z,14Z,17Z)-eicosapentaenoyl-CoA in the peroxisome. Beta Oxidation of Long Chain Fatty Acid (EC 4.2.1.74), encoded by (ACAA1 and HSD17B4 and ACOX1) or (ACAA1 and EHHADH and ACOX1). MetaNetX MNXR99352.
- CoA + H2O + NAD+ + (5Z,8Z,11Z,14Z,17Z)-eicosapentaenoyl-CoA -> acetyl-CoA + H+ + NADH + (6Z,9Z,12Z,15Z)-octadecatetraenoyl-CoA in the peroxisome. Beta Oxidation of Long Chain Fatty Acid (EC 4.2.1.74), encoded by (ACAA1 and EHHADH and ACOX1) or (ACAA1 and HSD17B4 and ACOX1). MetaNetX MNXR99344.
- 5 CoA + 5 H2O + 5 NAD+ + O2 + (6Z,9Z,12Z,15Z)-octadecatetraenoyl-CoA -> 5 acetyl-CoA + 5 H+ + H2O2 + 5 NADH + octanoyl-CoA in the peroxisome. Beta Oxidation of Long Chain Fatty Acid (EC 4.2.1.74), encoded by (ACAA1 and HSD17B4 and ACOX1) or (ACAA1 and EHHADH and ACOX1). MetaNetX MNXR99331.
- CoA + H2O + NAD+ + O2 + octanoyl-CoA -> acetyl-CoA + H+ + H2O2 + hexanoyl-CoA + NADH in the peroxisome. Fatty Acid Beta Oxidation (C8->C6), Peroxisomal, encoded by ACAA1 and EHHADH and HSD17B4 and ACOX1. PMID 11411544.
- CoA + H2O + hexanoyl-CoA + NAD+ + O2 -> acetyl-CoA + butyryl-CoA + H+ + H2O2 + NADH in the peroxisome. Fatty Acid Beta Oxidation (C6->C4), Peroxisomal, encoded by ACAA1 and EHHADH and HSD17B4 and ACOX1. PMID 11356164.
- H2O + hexanoyl-CoA -> CoA + H+ + Hexanoate (N-C6:0) in the peroxisome. Acylcoa Hydrolase, Peroxisome, no gene assigned. Closed in the default model.
- CoA + H2O + NAD+ + O2 + (6Z,9Z,12Z,15Z)-octadecatetraenoyl-CoA -> acetyl-CoA + H+ + H2O2 + NADH + 4,7,10,13-Hexadecatetraenoyl Coenzyme A in the peroxisome. Fatty Acid Beta Oxidation (C18:4->C16:4), Peroxisomal, encoded by ACAA1 and EHHADH and HSD17B4 and ACOX1. PMID 20558530.
- O2 + 4,7,10,13-Hexadecatetraenoyl Coenzyme A -> H2O2 + 2,4,7,10,13-Hexadecapentaenoyl Coenzyme A in the peroxisome. Fatty Acid Beta Oxidation (C16:4->C16:5), Peroxisomal, encoded by ACOX1. PMID 18536048, 17458872.
- H+ + NADPH + 2,4,7,10,13-Hexadecapentaenoyl Coenzyme A -> NADP+ + 3,7,10,13-Hexadecatetraenoyl Coenzyme A in the peroxisome. Fatty Acid Beta Oxidation (C16:5->C16:4), Peroxisomal, encoded by DECR2. PMID 11514237.
- 3,7,10,13-Hexadecatetraenoyl Coenzyme A -> 2,7,10,13-Hexadecatetraenoyl Coenzyme A in the peroxisome. Isomerization (C16:4), Peroxisomal, encoded by EHHADH or ECI2. PMID 1495956, 2303409, 10419495, 3582650.
- CoA + H2O + NAD+ + 2,7,10,13-Hexadecatetraenoyl Coenzyme A -> acetyl-CoA + H+ + NADH + 5,8,11-Tetradecatrienoyl Coenzyme A in the peroxisome. Fatty Acid Beta Oxidation (C16:4->C14:3), Peroxisomal, encoded by ACAA1 and EHHADH and HSD17B4. PMID 7876265, 20558530.
- CoA + H2O + NAD+ + O2 + 5,8,11-Tetradecatrienoyl Coenzyme A -> acetyl-CoA + H+ + H2O2 + NADH + 3,6,9-Dodecatrienoyl Coenzyme A in the peroxisome. Fatty Acid Beta Oxidation (C14:3->C12:3), Peroxisomal, encoded by ACAA1 and EHHADH and HSD17B4 and ACOX1. PMID 20558530.
- 3,6,9-Dodecatrienoyl Coenzyme A -> 2,6,9-Dodecatrienoyl Coenzyme A in the peroxisome. Isomerization (C12:3), Peroxisomal, encoded by EHHADH or ECI2. PMID 1495956, 2303409, 10419495, 3582650.
- CoA + H2O + NAD+ + 2,6,9-Dodecatrienoyl Coenzyme A -> acetyl-CoA + H+ + NADH + 4,7-Decadienoyl Coenzyme A in the peroxisome. Fatty Acid Beta Oxidation (C12:3->C10:2), Peroxisomal, encoded by ACAA1 and EHHADH and HSD17B4. PMID 20558530, 20064629.
- O2 + 4,7-Decadienoyl Coenzyme A -> H2O2 + 2,4,7-Decatrienoyl Coenzyme A in the peroxisome. Fatty Acid Beta Oxidation (C10:2->C10:3), Peroxisomal, encoded by ACOX1. PMID 18536048, 17458872.
- H+ + NADPH + 2,4,7-Decatrienoyl Coenzyme A -> NADP+ + 3,7-Decadienoyl Coenzyme A in the peroxisome. Fatty Acid Beta Oxidation (C10:3->C10:2), Peroxisomal, encoded by DECR2. PMID 11514237.
- 3,7-Decadienoyl Coenzyme A -> 2,7-Decadienoyl Coenzyme A in the peroxisome. Isomerization (C10:2), Peroxisomal, encoded by EHHADH or ECI2. PMID 1495956, 2303409, 10419495, 3582650.
- CoA + H2O + NAD+ + 2,7-Decadienoyl Coenzyme A -> acetyl-CoA + H+ + NADH + 5-Octenoyl Coenzyme A in the peroxisome. Fatty Acid Beta Oxidation (C10:2->C8:1), Peroxisomal, encoded by ACAA1 and EHHADH and HSD17B4. PMID 20558530.
- CoA + H2O + NAD+ + O2 + 5-Octenoyl Coenzyme A -> acetyl-CoA + H+ + H2O2 + NADH + 3-Hexenoyl Coenzyme A in the peroxisome. Fatty Acid Beta Oxidation (C8:1->C6:1), Peroxisomal, encoded by ACAA1 and EHHADH and HSD17B4 and ACOX1. PMID 20558530.
- 3-Hexenoyl Coenzyme A -> (2E)-hexenoyl-CoA in the peroxisome. Isomerization (C6:1), Peroxisomal, encoded by EHHADH or ECI2. PMID 1495956, 2303409, 10419495, 3582650.
- (2E)-hexenoyl-CoA + CoA + H2O + NAD+ -> acetyl-CoA + butyryl-CoA + H+ + NADH in the peroxisome. Fatty Acid Beta Oxidation (C6:1->C4:0), Peroxisomal, encoded by ACAA1 and EHHADH and HSD17B4. PMID 20064629.
- (4Z,7Z,10Z,13Z,16Z)-docosapentaenoyl-CoA + O2 -> H2O2 + 2,4,7,10,13,16-Docosahexenoyl Coenzyme A in the peroxisome. Fatty Acid Beta Oxidation (C22:5->C22:6), Peroxisomal, encoded by ACOX1. PMID 18536048, 17458872.
- H+ + NADPH + 2,4,7,10,13,16-Docosahexenoyl Coenzyme A -> NADP+ + 3,7,10,13,16-Docosapentenoyl Coenzyme A in the peroxisome. Fatty Acid Beta Oxidation (C22:6->C22:5), Peroxisomal, encoded by DECR2. PMID 11514237.
- 3,7,10,13,16-Docosapentenoyl Coenzyme A -> 2,7,10,13,16-Docosapentenoyl Coenzyme A in the peroxisome. Isomerization (C22:5), Peroxisomal, encoded by EHHADH or ECI2. PMID 1495956, 2303409, 10419495, 3582650.
- CoA + H2O + NAD+ + 2,7,10,13,16-Docosapentenoyl Coenzyme A -> acetyl-CoA + H+ + NADH + 5,8,11,14-Eicosatetraenoyl Coenzyme A in the peroxisome. Fatty Acid Beta Oxidation (C22:5->C20:4), Peroxisomal, encoded by ACAA1 and EHHADH and HSD17B4. PMID 20064629.
- O2 + 5,8,11,14-Eicosatetraenoyl Coenzyme A -> H2O2 + 2,5,8,11,14-Eicosapentaenoyl Coenzyme A in the peroxisome. Fatty Acid Beta Oxidation (C20:4->C20:5), Peroxisomal, encoded by ACOX1. PMID 18536048, 17458872.
- CoA + H2O + NAD+ + 2,5,8,11,14-Eicosapentaenoyl Coenzyme A -> acetyl-CoA + H+ + NADH + 3,6,9,12-Octadecatetraenoyl Coenzyme A in the peroxisome. Fatty Acid Beta Oxidation (C20:5->C18:4), Peroxisomal, encoded by ACAA1 and EHHADH and HSD17B4. PMID 20064629.
- 3,6,9,12-Octadecatetraenoyl Coenzyme A -> 2,6,9,12-Octadecatetraenoyl Coenzyme A in the peroxisome. Isomerization (C18:4), Peroxisomal, encoded by EHHADH or ECI2. PMID 1495956, 2303409, 10419495, 3582650.
- CoA + H2O + NAD+ + 2,6,9,12-Octadecatetraenoyl Coenzyme A -> acetyl-CoA + H+ + NADH + 4,7,10-Hexadecatrienoyl Coenzyme A in the peroxisome. Fatty Acid Beta Oxidation (C18:4->C16:3), Peroxisomal, encoded by ACAA1 and EHHADH and HSD17B4. PMID 20064629.
- O2 + 4,7,10-Hexadecatrienoyl Coenzyme A -> H2O2 + 2,4,7,10-Hexadecatetraenoyl Coenzyme A in the peroxisome. Fatty Acid Beta Oxidation (C16:3->C16:4), Peroxisomal, encoded by ACOX1. PMID 18536048, 17458872.
- H+ + NADPH + 2,4,7,10-Hexadecatetraenoyl Coenzyme A -> NADP+ + 3,7,10-Hexadecatrienoyl Coenzyme A in the peroxisome. Fatty Acid Beta Oxidation (C16:4->C16:3), Peroxisomal, encoded by DECR2. PMID 11514237.
- 3,7,10-Hexadecatrienoyl Coenzyme A -> 2,7,10-Hexadecatrienoyl Coenzyme A in the peroxisome. Isomerization (C16:3), Peroxisomal, encoded by EHHADH or ECI2. PMID 1495956, 2303409, 10419495, 3582650.
- CoA + H2O + NAD+ + 2,7,10-Hexadecatrienoyl Coenzyme A -> acetyl-CoA + H+ + NADH + 5,8-Tetradecadienoyl Coenzyme A in the peroxisome. Fatty Acid Beta Oxidation (C16:3->C14:2), Peroxisomal, encoded by ACAA1 and EHHADH and HSD17B4. PMID 20558530.
- CoA + H2O + NAD+ + O2 + 5,8-Tetradecadienoyl Coenzyme A -> acetyl-CoA + H+ + H2O2 + NADH + 3,6-Dodecadienoyl Coenzyme A in the peroxisome. Fatty Acid Beta Oxidation (C14:2->C12:2), Peroxisomal, encoded by ACAA1 and EHHADH and HSD17B4 and ACOX1. PMID 20558530.
- 3,6-Dodecadienoyl Coenzyme A -> 2,6-Dodecadienoyl Coenzyme A in the peroxisome. Isomerization (C12:2), Peroxisomal, encoded by EHHADH or ECI2. PMID 1495956, 2303409, 10419495, 3582650.
- CoA + H2O + NAD+ + 2,6-Dodecadienoyl Coenzyme A -> 4-cis-decenoyl-CoA + acetyl-CoA + H+ + NADH in the peroxisome. Fatty Acid Beta Oxidation (C12:2->C10:1), Peroxisomal, encoded by ACAA1 and EHHADH and HSD17B4. PMID 20558530.
- 4-cis-decenoyl-CoA + FAD -> 2-trans-4-cis-decadienoyl-CoA + FADH2 in the peroxisome. RE1519X (EC 1.3.99.13), encoded by ACOX3 or ACOX1. PMID 10407780, 11356167, 8973539. Closed in the default model.
- 2-trans-4-cis-decadienoyl-CoA + H+ + NADPH -> NADP+ + trans-3-decenoyl-CoA in the peroxisome. Fatty Acid Beta Oxidation (C10:2->C10:1), Peroxisomal, encoded by DECR2. PMID 11514237. Closed in the default model.
- 4-cis-decenoyl-CoA + O2 -> 2-trans-4-cis-decadienoyl-CoA + H2O2 in the peroxisome. Fatty Acid Beta Oxidation (C10:1->C10:2), Peroxisomal, encoded by ACOX1. PMID 18536048, 17458872.
- (6Z,9Z,12Z,15Z,18Z,21Z)-tetracosahexaenoyl-CoA + CoA + H2O + NAD+ + O2 -> (4Z,7Z,10Z,13Z,16Z,19Z)-docosahexaenoyl-CoA + acetyl-CoA + H+ + H2O2 + NADH in the peroxisome. Beta Oxidation of Long Chain Fatty Acid (EC 4.2.1.74), encoded by (ACAA1 and HSD17B4 and ACOX1) or (ACAA1 and EHHADH and ACOX1). MetaNetX MNXR99366.
- (4Z,7Z,10Z,13Z,16Z,19Z)-docosahexaenoyl-CoA + CoA + H2O + NAD+ -> acetyl-CoA + H+ + NADH + (5Z,8Z,11Z,14Z,17Z)-eicosapentaenoyl-CoA in the peroxisome. Beta Oxidation of Long Chain Fatty Acid (EC 4.2.1.74), encoded by (ACAA1 and HSD17B4 and ACOX1) or (ACAA1 and EHHADH and ACOX1). MetaNetX MNXR99356.
- CoA + H2O + hexacosanoyl-CoA + NAD+ + O2 -> acetyl-CoA + H+ + H2O2 + NADH + tetracosanoyl-CoA in the peroxisome. Beta Oxidation of Long Chain Fatty Acid (EC 4.2.1.74), encoded by (ACAA1 and HSD17B4 and ACOX1) or (ACAA1 and EHHADH and ACOX1). MetaNetX MNXR99367.
- 2 CoA + 2 H2O + 2 NAD+ + 2 O2 + tetracosanoyl-CoA -> 2 acetyl-CoA + eicosanoyl-CoA + 2 H+ + 2 H2O2 + 2 NADH in the peroxisome. Beta Oxidation of Long Chain Fatty Acid (EC 4.2.1.74), encoded by (ACAA1 and HSD17B4 and ACOX1) or (ACAA1 and EHHADH and ACOX1). MetaNetX MNXR99359.
- CoA + eicosanoyl-CoA + H2O + NAD+ + O2 -> acetyl-CoA + H+ + H2O2 + NADH + stearoyl-CoA in the peroxisome. Beta Oxidation of Long Chain Fatty Acid (EC 4.2.1.74), encoded by (ACAA1 and HSD17B4 and ACOX1) or (ACAA1 and EHHADH and ACOX1). MetaNetX MNXR99337.
- CoA + H2O + NAD+ + O2 + stearoyl-CoA -> acetyl-CoA + H+ + H2O2 + NADH + palmitoyl-CoA in the peroxisome. Beta Oxidation of Long Chain Fatty Acid (EC 2.3.1.16), encoded by (ACAA1 and HSD17B4 and ACOX1) or (ACAA1 and EHHADH and ACOX1). MetaNetX MNXR99314.
- 4 CoA + 4 H2O + 4 NAD+ + 4 O2 + palmitoyl-CoA -> 4 acetyl-CoA + 4 H+ + 4 H2O2 + 4 NADH + octanoyl-CoA in the peroxisome. Beta Oxidation of Long Chain Fatty Acid (EC 4.2.1.74), encoded by (ACAA1 and HSD17B4 and ACOX1) or (ACAA1 and EHHADH and ACOX1). MetaNetX MNXR99298.
- L-carnitine + palmitoyl-CoA -> CoA + L-palmitoylcarnitine in the peroxisome. Palmitoyl Coenzyme A:L-Carnitine O-Palmitoyltransferase (EC 2.3.1.21), encoded by CPT1A and CPT2. PMID 1735445, 1988962, 2355017, 6361812, 7892212. MetaNetX MNXR96384. Closed in the default model.
- CoA + H2O + NAD+ + O2 + palmitoyl-CoA -> acetyl-CoA + H+ + H2O2 + myristoyl-CoA + NADH in the peroxisome. Fatty Acid Beta Oxidation (C16->C14), Peroxisomal, encoded by ACAA1 and EHHADH and HSD17B4 and ACOX1. PMID 11411544, 7876265. MetaNetX MNXR99296.
- CoA + H2O + myristoyl-CoA + NAD+ + O2 -> acetyl-CoA + H+ + H2O2 + lauroyl-CoA + NADH in the peroxisome. Fatty Acid Beta Oxidation (C14->C12), Peroxisomal, encoded by ACAA1 and EHHADH and HSD17B4 and ACOX1. PMID 11411544. MetaNetX MNXR99283.
- CoA + H2O + lauroyl-CoA + NAD+ + O2 -> acetyl-CoA + decanoyl-CoA + H+ + H2O2 + NADH in the peroxisome. Fatty Acid Beta Oxidation (C12->C10), Peroxisomal, encoded by ACAA1 and EHHADH and HSD17B4 and ACOX1. PMID 11411544. MetaNetX MNXR99274.
- CoA + decanoyl-CoA + H2O + NAD+ + O2 -> acetyl-CoA + H+ + H2O2 + NADH + octanoyl-CoA in the peroxisome. Fatty Acid Beta Oxidation (C10->C8), Peroxisomal, encoded by ACAA1 and EHHADH and HSD17B4 and ACOX1. PMID 11411544. MetaNetX MNXR99263.
- CoA + H2O + NAD+ + O2 + tetracosanoyl-CoA -> acetyl-CoA + docosanoyl-CoA + H+ + H2O2 + NADH in the peroxisome. Fatty Acid Beta Oxidation (C24->C22), Peroxisomal, encoded by ACAA1 and EHHADH and HSD17B4 and ACOX1. PMID 2117919.
- CoA + docosanoyl-CoA + H2O + NAD+ + O2 -> acetyl-CoA + eicosanoyl-CoA + H+ + H2O2 + NADH in the peroxisome. Fatty Acid Beta Oxidation (C22->C20), Peroxisomal, encoded by ACAA1 and EHHADH and HSD17B4 and ACOX1. PMID 11124748.
- heptadecanoylcarnitine [cytosol] -> heptadecanoylcarnitine [mitochondria]. Heptadecanoate Transport into the Mitochondria (EC 1.1.1.88), encoded by SLC25A20. PMID 14598172. MetaNetX MNXR100687. Closed in the default model.
- cholesterol + PC-LD pool -> cholesterol-ester pool + 2-lysolecithin pool in the extracellular. Lecithin-Cholesterol Acyltransferase (EC 2.3.1.43), encoded by LCAT. PMID 11435418, 11966470. MetaNetX MNXR101020. Closed in the default model.
- (6Z,9Z)-octadecadienoylcarnitine [cytosol] -> (6Z,9Z)-octadecadienoylcarnitine [mitochondria]. Transport into the Mitochondria (Carnitine) (EC 4.4.1.5), encoded by SLC25A20. MetaNetX MNXR101102. Closed in the default model.
- linoleic-carnitine [cytosol] -> linoleic-carnitine [mitochondria]. Transport into the Mitochondria (Carnitine), encoded by SLC25A20. MetaNetX MNXR101106. Closed in the default model.
- gamma-linolenoylcarnitine [cytosol] -> gamma-linolenoylcarnitine [mitochondria]. Transport into the Mitochondria (Carnitine), encoded by SLC25A20. MetaNetX MNXR101113. Closed in the default model.
- O-propanoylcarnitine [peroxisome] -> O-propanoylcarnitine [cytosol]. Transport into the Cytosol from Peroxisome (Carnitine), no gene assigned. PMID 7654220. MetaNetX MNXR102418. Closed in the default model.
- O-propanoylcarnitine [cytosol] <-> O-propanoylcarnitine [mitochondria]. Transport into the Mitochondria from Cytosol (Carnitine), encoded by SLC25A20. PMID 7654220. MetaNetX MNXR102418.
- pentadecanoylcarnitine [cytosol] -> pentadecanoylcarnitine [mitochondria]. Pentadecanoate Transport into the Mitochondria (EC 4.2.1.17), encoded by SLC25A20. PMID 14598172. MetaNetX MNXR103324. Closed in the default model.
- (6Z,9Z,12Z,15Z)-octadecatetraenoylcarnitine [cytosol] -> (6Z,9Z,12Z,15Z)-octadecatetraenoylcarnitine [mitochondria]. Transport into the Mitochondria (Carnitine) (EC 2.4.99.7), encoded by SLC25A20. MetaNetX MNXR104603. Closed in the default model.
- (9Z,12Z,15Z,18Z,21Z)-tetracosapentaenoylcarnitine [cytosol] -> (9Z,12Z,15Z,18Z,21Z)-tetracosapentaenoylcarnitine [mitochondria]. Transport into the Mitochondria (Carnitine), encoded by SLC25A20. MetaNetX MNXR104786. Closed in the default model.
- CoA + (9Z,12Z,15Z,18Z,21Z)-tetracosapentaenoylcarnitine -> L-carnitine + (9Z,12Z,15Z,18Z,21Z)-tetracosapentaenoyl-CoA in the mitochondria. Carnitine Transferase, encoded by CPT2. MetaNetX MNXR104785. Closed in the default model.
- (6Z,9Z,12Z,15Z,18Z)-tetracosapentaenoylcarnitine [cytosol] -> (6Z,9Z,12Z,15Z,18Z)-tetracosapentaenoylcarnitine [mitochondria]. Transport into the Mitochondria (Carnitine) (EC 3.6.1.15), encoded by SLC25A20. MetaNetX MNXR104790. Closed in the default model.
- CoA + (6Z,9Z,12Z,15Z,18Z)-tetracosapentaenoylcarnitine -> L-carnitine + (6Z,9Z,12Z,15Z,18Z)-tetracosapentaenoyl-CoA in the mitochondria. Carnitine Transferase, encoded by CPT2. MetaNetX MNXR104789. Closed in the default model.
- (9Z,12Z,15Z,18Z)-tetracosatetraenoylcarnitine [cytosol] -> (9Z,12Z,15Z,18Z)-tetracosatetraenoylcarnitine [mitochondria]. Transport into the Mitochondria (Carnitine), encoded by SLC25A20. MetaNetX MNXR104794. Closed in the default model.
- CoA + (9Z,12Z,15Z,18Z)-tetracosatetraenoylcarnitine -> L-carnitine + (9Z,12Z,15Z,18Z)-tetracosatetraenoyl-CoA in the mitochondria. Carnitine Transferase (EC 3.6.1.15), encoded by CPT2. MetaNetX MNXR104793. Closed in the default model.
- (5Z,8Z,11Z,14Z,17Z)-eicosapentaenoylcarnitine [cytosol] -> (5Z,8Z,11Z,14Z,17Z)-eicosapentaenoylcarnitine [mitochondria]. Transport into the Mitochondria (Carnitine) (EC 1.11.1.7), encoded by SLC25A20. MetaNetX MNXR104904. Closed in the default model.
- tetradecenoylcarnitine(5) [cytosol] -> tetradecenoylcarnitine(5) [mitochondria]. Transport into the Mitochondria (Carnitine) (EC 2.7.1.28), encoded by SLC25A20. MetaNetX MNXR104751. Closed in the default model.
- L-carnitine + linoleoyl-CoA -> CoA + linoleic-carnitine in the peroxisome. Palmitoyl Coenzyme A:L-Carnitine O-Palmitoyltransferase (EC 2.3.1.21), encoded by CPT1A and CPT2. PMID 1735445, 1988962, 2355017, 6361812, 7892212. MetaNetX MNXR101105. Closed in the default model.
- ATP + CoA + palmitolate -> AMP + PPi + (2E)-hexadecenoyl-CoA in the endoplasmic reticulum. Long-Chain-Fatty-Acid---Coa Ligase (EC 6.2.1.3), encoded by ACSL4 or ACSL3 or ACSBG2 or SLC27A2 or ACSL1 or ACSL6 or ACSL5. PMID 8584017. MetaNetX MNXR105452.
- ATP + CoA + palmitolate -> AMP + PPi + (2E)-hexadecenoyl-CoA in the cytosol. Long-Chain-Fatty-Acid---Coa Ligase (EC 6.2.1.3), encoded by ACSL4 or ACSL3 or ACSBG2 or SLC27A2 or ACSL1 or ACSL6 or ACSL5. PMID 8584017. MetaNetX MNXR105452. Closed in the default model.
- ATP + CoA + 8 H+ + stearidonic acid -> AMP + PPi + stearoyl-CoA in the endoplasmic reticulum. Long-Chain-Fatty-Acid---Coa Ligase (EC 6.2.1.3), encoded by ACSL4 or ACSL3 or ACSBG2 or SLC27A2 or ACSL1 or ACSL6 or ACSL5. PMID 8584017.
- ATP + CoA + linolenate -> AMP + gamma-linolenoyl-CoA + PPi in the endoplasmic reticulum. Long-Chain-Fatty-Acid---Coa Ligase (EC 6.2.1.3), encoded by ACSL4 or ACSL3 or ACSBG2 or SLC27A2 or ACSL1 or ACSL6 or ACSL5. PMID 8584017. MetaNetX MNXR105453. Closed in the default model.
- 3-oxooleoyl-CoA + CoA -> acetyl-CoA + palmitoleoyl-CoA in the mitochondria. Long-Chain-Acyl Coenzyme A Dehydrogenase (EC 2.3.1.86), encoded by (HADHB and ACAA2) or (ACAA1 and HADHB).
- FAD + linoleoyl-CoA -> FADH2 + trans,cis,cis-2,9,12-octadecatrienoyl-CoA in the peroxisome. RE1516X (EC 1.3.99.13), encoded by ACOX3 or ACOX1. PMID 10407780, 11356167, 8973539. Closed in the default model.
- cis,cis-palmito-7,10-dienoyl-CoA + FAD -> FADH2 + trans,cis,cis-2,7,10-hexadecatrienoyl-CoA in the peroxisome. RE1517X (EC 1.3.99.13), encoded by ACOX3 or ACOX1. PMID 10407780, 11356167, 8973539. Closed in the default model.
- cis,cis-myristo-5,8-dienoyl-CoA + FAD <-> FADH2 + trans-2-cis,cis-5,8-tetradecatrienoyl-CoA in the peroxisome. RE1518X (EC 1.3.99.13), encoded by ACOX3 or ACOX1. PMID 10407780, 11356167, 8973539.
- ATP + CoA + palmitolate -> AMP + palmitoleoyl-CoA + PPi in the mitochondria. Long-Chain-Fatty-Acid- Coenzyme A Ligase (EC 6.2.1.3), encoded by ACSL4 or ACSL3 or ACSL1 or ACSL6 or ACSL5. PMID 10479480, 9784915. Closed in the default model.
- FAD + palmitoleoyl-CoA <-> FADH2 + trans,cis-hexadeca-2,9-dienoyl-CoA in the peroxisome. RE2913X (EC 1.3.99.3), encoded by ACOX3 or ACOX1. PMID 1047780, 11135616, 8973539.
- (7Z)-tetradecenoyl-CoA + FAD -> FADH2 + trans,cis-myristo-2,7-dienoyl-CoA in the peroxisome. RE2914X (EC 1.3.99.3), encoded by ACOX3 or ACOX1. PMID 1047780, 11135616, 8973539. Closed in the default model.
- cis,cis-myristo-5,8-dienoyl-CoA + O2 -> H2O2 + trans-2-cis,cis-5,8-tetradecatrienoyl-CoA in the mitochondria. Acyl Coenzyme A Oxidase (EC 1.3.3.6), encoded by ACOX1. PMID 10407780, 7775433. Closed in the default model.
- trans-2-cis,cis-5,8-tetradecatrienoyl-CoA <-> (3E,5Z,8Z)-Tetradecatrienoyl Coenzyme A in the mitochondria. Dodecenoyl Coenzyme A Isomerase (EC 5.3.3.8), encoded by EHHADH or ECI1 or ECI2. PMID 10407780, 7775433.
- (3E,5Z,8Z)-Tetradecatrienoyl Coenzyme A <-> Trans-2-Cis,Cis-4,8-Tetradecatrienoyl Coenzyme A in the mitochondria. RE3000M (EC 2.3.1.16), encoded by ECH1. PMID 10407780, 7775433.
- H+ + NADPH + Trans-2-Cis,Cis-4,8-Tetradecatrienoyl Coenzyme A <-> NADP+ + Trans-3-Cis-8-Tetradecadienoyl Coenzyme A in the mitochondria. 2,4-Dienoyl Coenzyme A Reductase (NADPH) (EC 1.3.1.34), encoded by DECR1. PMID 10407780, 7775433.
- Trans-2-Cis-8-Tetradecadienoyl Coenzyme A <-> Trans-3-Cis-8-Tetradecadienoyl Coenzyme A in the mitochondria. Dodecenoyl Coenzyme A Isomerase (EC 5.3.3.8), encoded by EHHADH or ECI1 or ECI2. PMID 10407780, 7775433.
- H2O + Trans-2-Cis-8-Tetradecadienoyl Coenzyme A <-> (3S)-3-Hydroxy-Cis-8-Tetradecenoyl Coenzyme A in the mitochondria. Enoyl Coenzyme A Hydratase (EC 4.2.1.17), encoded by HADHA or EHHADH or ECHS1 or HADHB. PMID 10407780, 7775433.
- NAD+ + (3S)-3-Hydroxy-Cis-8-Tetradecenoyl Coenzyme A <-> H+ + NADH + 3-Oxo-Cis-8-Tetradecenoyl Coenzyme A in the mitochondria. 3-Hydroxyacyl Coenzyme A Dehydrogenase (EC 1.1.1.35), encoded by HSD17B10 or EHHADH or HSD17B4 or HADH. PMID 10407780, 7775433.
- ATP + CoA + phytanic acid <-> AMP + PPi + 3(S)-Phytanoyl Coenzyme A in the peroxisome. Phytanate- Coenzyme A Ligase (EC 6.2.1.24), encoded by SLC27A2. PMID 11356164.
- AKG + O2 + 3(S)-Phytanoyl Coenzyme A -> CO2 + succinate + 3(S)-2-Hydroxyphytanoyl Coenzyme A in the peroxisome. Phytanoyl Coenzyme A Dioxygenase (EC 1.14.11.18), encoded by PHYH. PMID 8954107.
- 3(S)-2-Hydroxyphytanoyl Coenzyme A <-> 2(S)-pristanal + formyl-CoA in the peroxisome. RE3072X (EC 1.2.1.3), encoded by HACL1. PMID 10468558.
- 2(S)-pristanal + H2O + NAD+ <-> 2 H+ + NADH + pristanic acid in the peroxisome. Long-Chain-Aldehyde Dehydrogenase (EC 1.2.1.48), no gene assigned. PMID 11356164, 9662422. MetaNetX MNXR95747.
- ATP + CoA + pristanic acid -> (2S)-pristanoyl-CoA + AMP + PPi in the peroxisome. Long-Chain-Fatty-Acid- Coenzyme A Ligase (EC 6.2.1.3), encoded by ACSL4 or ACSL3 or SLC27A2 or ACSL1 or ACSL6 or ACSL5. PMID 11060359, 11356164. Closed in the default model.
- ATP + CoA + pristanic acid -> AMP + PPi + Pristanoyl Coenzyme A in the peroxisome. Fatty Acid Activation (C15), Peroxisomal, encoded by SLC27A2. PMID 11591435, 10198260. MetaNetX MNXR99180.
- 3 CoA + 3 H2O + 3 NAD+ + 2 O2 + Pristanoyl Coenzyme A -> acetyl-CoA + 5 H+ + 2 H2O2 + 3 NADH + 2 propanoyl-CoA + 4,8-Dimethylnonanoyl Coenzyme A in the peroxisome. Peroxisomal Lumped Long Chain Fatty Acid Oxidation (EC 3.1.4.17), encoded by ACAA1 and ACOX3 and EHHADH and HSD17B4. PMID 11591435, 12814641, 15599942, 1679347, 7487879, 8188243. MetaNetX MNXR102497.
- L-carnitine + 4,8-Dimethylnonanoyl Coenzyme A <-> CoA + 4,8-dimethylnonanoylcarnitine in the peroxisome. Carnitine Dimethyl Nonanoyl Transferase, Revsible, Peroxisomal (EC 2.3.1.7), encoded by CROT or CRAT. PMID 15464416, 7829107. MetaNetX MNXR96377.
- H2O + Pristanoyl Coenzyme A -> CoA + H+ + pristanic acid in the peroxisome. Peroxisomal Acyl Coenzyme A Thioesterase, encoded by ACOT2. PMID 10944470. MetaNetX MNXR103327. Closed in the default model.
- CoA + H2O + NAD+ + O2 + Pristanoyl Coenzyme A -> 4,8,12-trimethyltridecanoyl-CoA + H+ + H2O2 + NADH + propanoyl-CoA in the peroxisome. Fatty Acid Beta Oxidation (C15Br->C13Br), Peroxisomal, encoded by ACAA1 and ACOX3 and EHHADH and HSD17B4. PMID 11591435.
- 4,8,12-trimethyltridecanoyl-CoA + CoA + H2O + NAD+ + O2 -> acetyl-CoA + H+ + H2O2 + NADH + 2,6,10-Trimethyl Undecanoyl Coenzyme A in the peroxisome. Fatty Acid Beta Oxidation (C13Br->C11Br), Peroxisomal, encoded by ACAA1 and ACOX3 and EHHADH and HSD17B4. PMID 11591435.
- CoA + H2O + NAD+ + O2 + 2,6,10-Trimethyl Undecanoyl Coenzyme A -> H+ + H2O2 + NADH + propanoyl-CoA + 4,8-Dimethylnonanoyl Coenzyme A in the peroxisome. Fatty Acid Beta Oxidation (C11Br->C9Br), Peroxisomal, encoded by ACAA1 and ACOX3 and EHHADH and HSD17B4. PMID 11591435.
- (6Z,9Z,12Z,15Z)-octadecatetraenoyl-CoA + H+ + malonyl-CoA -> CO2 + CoA + 3-keto-eicosa-8,11,14,17-all-cis-tetraenoyl-CoA in the endoplasmic reticulum. RE3110R (EC 3.3.2.9), encoded by ELOVL5 or ELOVL1 or ELOVL6 or ELOVL2. PMID 10970790.
- H+ + NADPH + 3-keto-eicosa-8,11,14,17-all-cis-tetraenoyl-CoA <-> NADP+ + 3(S)-hydroxy-all-cis-8,11,14,17-eicosatetraenoyl-CoA in the endoplasmic reticulum. RE3112R (EC 3.1.3.59), encoded by ELOVL1. PMID 10970790.
- 3(S)-hydroxy-all-cis-8,11,14,17-eicosatetraenoyl-CoA <-> H2O + eicosa-(2E,8Z,11Z,14Z,17Z)-pentaenoyl-CoA in the endoplasmic reticulum. RE3113R, encoded by ELOVL1. PMID 10970790.
- H+ + NADPH + eicosa-(2E,8Z,11Z,14Z,17Z)-pentaenoyl-CoA <-> (8Z,11Z,14Z,17Z)-eicosatetraenoyl-CoA + NADP+ in the endoplasmic reticulum. RE3106R, encoded by ELOVL1. PMID 10970790.
- (8Z,11Z,14Z,17Z)-eicosatetraenoyl-CoA + H+ + malonyl-CoA -> CO2 + CoA + 3-oxo-docosa-10,13,16,19-all-cis-tetraenoyl-CoA in the endoplasmic reticulum. RE3170R, encoded by ELOVL5 or ELOVL1 or ELOVL6 or ELOVL2. PMID 10970790.
- H+ + NADPH + 3-oxo-docosa-10,13,16,19-all-cis-tetraenoyl-CoA <-> NADP+ + 3(S)-hydroxy-docosa-10,13,16,19-all-cis-tetraenoyl-CoA in the endoplasmic reticulum. RE3171R (EC 6.2.1.3), encoded by ELOVL1. PMID 10970790.
- 3(S)-hydroxy-docosa-10,13,16,19-all-cis-tetraenoyl-CoA <-> H2O + trans,cis,cis,cis,cis-2,10,13,16,19-docosapentaenoyl-CoA in the endoplasmic reticulum. RE3172R, encoded by ELOVL1. PMID 10970790.
- H+ + NADPH + trans,cis,cis,cis,cis-2,10,13,16,19-docosapentaenoyl-CoA <-> 10,13,16,19-docosatetraenoyl-CoA + NADP+ in the endoplasmic reticulum. RE3169R (EC 1.1.1.35), encoded by ELOVL1. PMID 10970790.
- 10,13,16,19-docosatetraenoyl-CoA + H+ + malonyl-CoA -> CO2 + CoA + 3-oxo-tetracosa-12,15,18,21-all-cis-tetraenoyl-CoA in the endoplasmic reticulum. RE3174R, encoded by ELOVL5 or ELOVL1 or ELOVL6 or ELOVL2. PMID 10970790.
- H+ + NADPH + 3-oxo-tetracosa-12,15,18,21-all-cis-tetraenoyl-CoA <-> NADP+ + 3(S)-hydroxy-tetracosa-12,15,18,21-all-cis-tetraenoyl-CoA in the endoplasmic reticulum. RE3175R, encoded by ELOVL1. PMID 10970790.